Folate metabolism in Morganella morganii
Subsystem of Morganella_morganii_subsp_morganii_KT (opencobra/cobratoolbox), a genome-scale metabolic model of Morganella morganii. It holds 31 reactions and 23 genes.

- chorismate + L-glutamine -> L-glutamate(1-) + 4-amino-4-deoxychorismate in the cytosol. 4-amino-4-deoxychorismate synthase (EC 2.6.1.85), encoded by 1124991.3.peg.1554 or 1124991.3.peg.2330.
- 4-amino-4-deoxychorismate -> H+ + 4-Aminobenzoate + pyruvate in the cytosol. 4-aminobenzoate synthase (EC 4.1.3.38), encoded by 1124991.3.peg.1554 or 1124991.3.peg.2330.
- 4-Aminobenzoate + 2-Amino-4-hydroxy-6-hydroxymethyl-7,8-dihydropteridine -> H2O + Dihydropteroate in the cytosol. dihydropteroate synthase, encoded by g.24411.CDS.665.
- L-glutamate(1-) + ATP + Dihydropteroate -> H+ + phosphate + ADP + 7,8-Dihydrofolate in the cytosol. dihydrofolate synthase (EC 6.3.2.12, 6.3.2.17), encoded by 1124991.3.peg.433.
- NADP+ + 7,8-Dihydrofolate <-> NADPH + Folate in the cytosol. dihydrofolate reductase, encoded by g.24411.CDS.2350.
- H+ + NADPH + 7,8-Dihydrofolate <-> NADP+ + 5,6,7,8-Tetrahydrofolate in the cytosol. dihydrofolate reductase (EC 1.5.1.3), encoded by 1124991.3.peg.2124.
- 4 L-glutamate(1-) + ATP + 5,6,7,8-Tetrahydrofolate -> 3 H2O + H+ + phosphate + ADP + pentaglutamyl folate (THF) in the cytosol. folylpolyglutamate synthetase, encoded by 1124991.3.peg.433.
- L-glutamate(1-) + ATP + 5,6,7,8-Tetrahydrofolate -> H+ + phosphate + ADP + Tetrahydrofolyl-[Glu](2) in the cytosol. TetrahydrofolateL-glutamate gamma-ligase (ADP-forming) (EC 6.3.2.17), encoded by g.24411.CDS.448 and g.24411.CDS.448.
- L-glutamate(1-) + 5-Formiminotetrahydrofolate <-> H+ + 5,6,7,8-Tetrahydrofolate + N-Formimidoyl-L-glutamate in the cytosol. Glutamate formiminotransferase (EC 2.1.2.5) @ Glutamate formyltransferase, encoded by g.24411.CDS.3621.
- NAD+ + 5,6,7,8-Tetrahydrofolate + Glycine -> Ammonium + NADH + CO2 + 5,10-Methylenetetrahydrofolate in the cytosol. Glycine Cleavage System (EC 1.4.4.2, 1.8.1.4, 2.1.2.10), encoded by g.24411.CDS.361.
- NADP+ + 5-Methyltetrahydrofolate <-> 2 H+ + NADPH + 5,10-Methylenetetrahydrofolate in the cytosol. methylenetetrahydrofolate reductase NADPH2, encoded by g.24411.CDS.1697.
- NADP+ + 5,10-Methylenetetrahydrofolate <-> NADPH + 5,10-Methenyltetrahydrofolate in the cytosol. methylenetetrahydrofolate dehydrogenase (NADP) (EC 1.5.1.5), encoded by g.24411.CDS.2113 and g.24411.CDS.2113.
- H+ + 5-formyltetrahydrofolate(2-) <-> H2O + 5,10-Methenyltetrahydrofolate in the cytosol. aminomethyltransferase, encoded by g.24411.CDS.361.
- H2O + 5,10-Methenyltetrahydrofolate <-> H+ + 10-Formyltetrahydrofolate in the cytosol. methenyltetrahydrofolate cyclohydrolase (EC 1.5.1.15, 3.5.4.9), encoded by g.24411.CDS.2113 and g.24411.CDS.2113.
- 4 L-glutamate(1-) + ATP + 10-Formyltetrahydrofolate -> 3 H2O + H+ + phosphate + ADP + 10-formyltetrahydrofolate-[Glu](5) in the cytosol. folylpolyglutamate synthetase (10fthf), encoded by g.24411.CDS.448 and g.24411.CDS.448.
- H2O + 10-Formyltetrahydrofolate -> H+ + 5,6,7,8-Tetrahydrofolate + Formate in the cytosol. formyltetrahydrofolate deformylase (EC 3.5.1.10), encoded by g.24411.CDS.3379.
- NAD+ + 5-Methyltetrahydrofolate <-> 2 H+ + NADH + 5,10-Methylenetetrahydrofolate in the cytosol. 5-methyltetrahydrofolate:NAD+ oxidoreductase One carbon pool by folate / Methane metabolism EC:1.5.1.20, encoded by g.24411.CDS.1697.
- 4-Aminobenzoate + 6-hydroxymethyl-dihydropterin pyrophosphate -> Diphosphate + Dihydropteroate in the cytosol. dihydropteroate synthase (EC 2.5.1.15), encoded by 1124991.3.peg.96.
- 4-Aminobenzoate + 2-Amino-4-hydroxy-6-hydroxymethyl-7,8-dihydropteridine diphosphate -> Diphosphate + Dihydropteroate in the cytosol. dihydropteroate synthase (EC 2.5.1.15), encoded by g.24411.CDS.665.
- 3 H2O + 7,8-dihydroneopterin 3'-triphosphate(4-) -> 2 H+ + 3 phosphate + Dihydroneopterin in the cytosol. alkaline phosphatase (Dihydroneopterin) (EC 3.1.3.1), encoded by g.24411.CDS.2132.
- Dihydroneopterin -> glycolaldehyde + 2-Amino-4-hydroxy-6-hydroxymethyl-7,8-dihydropteridine in the cytosol. dihydroneopterin aldolase, encoded by g.24411.CDS.1059.
- ATP + 2-Amino-4-hydroxy-6-hydroxymethyl-7,8-dihydropteridine -> H+ + AMP + 2-Amino-4-hydroxy-6-hydroxymethyl-7,8-dihydropteridine diphosphate in the cytosol. 2-amino-4-hydroxy-6-hydroxymethyldihydropteridine diphosphokinase, encoded by g.24411.CDS.1701.
- Dihydroneopterin -> glycolaldehyde + 6-hydroxymethyl dihydropterin in the cytosol. dihydroneopterin aldolase, encoded by 1124991.3.peg.1441.
- ATP + 6-hydroxymethyl dihydropterin -> H+ + AMP + 6-hydroxymethyl-dihydropterin pyrophosphate in the cytosol. 6-hydroxymethyl-dihydropterin pyrophosphokinase (EC 2.7.6.3), encoded by 1124991.3.peg.1102.
- H2O + NADP+ + meso-2,6-Diaminoheptanedioate <-> H+ + Ammonium + NADPH + L-2-Amino-6-oxopimelate in the cytosol. Meso-diaminopimelate D-dehydrogenase, encoded by g.24411.CDS.1843.
- H2O + 7,8-dihydroneopterin 3'-triphosphate(4-) -> H+ + Diphosphate + Dihydroneopterin monophosphate in the cytosol. Dihydroneopterin triphosphate pyrophosphatase (EC 3.6.1.67), encoded by g.24411.CDS.2487.
- ATP + 5-formyltetrahydrofolate(2-) -> phosphate + ADP + 5,10-Methenyltetrahydrofolate in the cytosol. 5-formethyltetrahydrofolate cyclo-ligase (EC 6.3.3.2), encoded by g.24411.CDS.3582.
- H2O + GTP -> Formamidopyrimidine nucleoside triphosphate in the cytosol. GTP 7,8-8,9-dihydrolase Folate biosynthesis EC:3.5.4.16, encoded by g.24411.CDS.773 or g.24411.CDS.1553.
- H2O + Formamidopyrimidine nucleoside triphosphate -> H+ + Formate + 2,5-Diaminopyrimidine nucleoside triphosphate in the cytosol. Formamidopyrimidine nucleoside triphosphate 7,8-8,9-dihydrolase Folate biosynthesis EC:3.5.4.16, encoded by g.24411.CDS.773 or g.24411.CDS.1553.
- 2,5-Diaminopyrimidine nucleoside triphosphate -> 2,5-Diamino-6-(5-triphosphoryl-3,4-trihydroxy-2-oxopentyl)- amino-4-oxopyrimidine in the cytosol. GTP 7,8-8,9-dihydrolase Folate biosynthesis EC:3.5.4.16, encoded by g.24411.CDS.773 or g.24411.CDS.1553.
- H2O + 7,8-dihydroneopterin 3'-triphosphate(4-) -> 2,5-Diamino-6-(5-triphosphoryl-3,4-trihydroxy-2-oxopentyl)- amino-4-oxopyrimidine in the cytosol. 2-Amino-4-hydroxy-6-(erythro-1,2,3-trihydroxypropyl) dihydropteridine triphosphate 7,8-8,9-dihydrolase Folate biosynthesis EC:3.5.4.16, encoded by g.24411.CDS.773 or g.24411.CDS.1553.

Genes: 1124991.3.peg.1554, 1124991.3.peg.2330, g.24411.CDS.2132, g.24411.CDS.1843, g.24411.CDS.2350, 1124991.3.peg.2124, 1124991.3.peg.433, g.24411.CDS.1059, 1124991.3.peg.1441, g.24411.CDS.665, 1124991.3.peg.96, g.24411.CDS.2487, g.24411.CDS.361, g.24411.CDS.448, g.24411.CDS.3582, g.24411.CDS.3379, g.24411.CDS.3621, g.24411.CDS.1701, 1124991.3.peg.1102, g.24411.CDS.1697, g.24411.CDS.2113, g.24411.CDS.773, g.24411.CDS.1553